Pathway: Glutathione metabolism - Streptococcus pneumoniae D39 (virulent serotype 2)
KEGG pathway spd00480
Organism: Streptococcus pneumoniae D39 (virulent serotype 2) (Prokaryotes > Bacteria > Bacilli > Streptococcus)
Derived from the reference map by orthology, which does not show that the pathway is active here.
Class: Metabolism > Metabolism of other amino acids

Reactions:
  NADPH + Glutathione disulfide => NADP+ + Glutathione. 2 Glutathione + NADP+ <=> Glutathione disulfide + NADPH + H+ (R00115, EC 1.8.1.7). Catalysed by glutathione reductase (NADPH): gor (SPD_0685).
  Glutathione => Glutathione disulfide. Hydrogen peroxide + 2 Glutathione <=> Glutathione disulfide + 2 H2O (R00274, EC 1.11.1.9). Catalysed by glutathione peroxidase: SPD_0286.
  Cys-Gly => Glycine + L-Cysteine. Cys-Gly + H2O <=> L-Cysteine + Glycine (R00899, EC 3.4.11.2). Catalysed by aminopeptidase N: pepN (SPD_0700).
  R-S-Cysteinylglycine => S-Substituted L-cysteine + Glycine. R-S-Cysteinylglycine + H2O <=> S-Substituted L-cysteine + Glycine (R04951, EC 3.4.11.2). Catalysed by aminopeptidase N: pepN.
  NADP+ => NADPH. 6-Phospho-D-gluconate + NADP+ <=> D-Ribulose 5-phosphate + CO2 + NADPH + H+ (R01528, EC 1.1.1.44). Catalysed by 6-phosphogluconate dehydrogenase: gnd (SPD_0343).
  NADP+ => NADPH. beta-D-Glucose 6-phosphate + NADP+ <=> D-Glucono-1,5-lactone 6-phosphate + NADPH + H+ (R02736, EC 1.1.1.363, 1.1.1.49). Catalysed by glucose-6-phosphate 1-dehydrogenase: zwf (SPD_1100).
  Putrescine => Spermidine. S-Adenosylmethioninamine + Putrescine <=> 5'-Methylthioadenosine + Spermidine (R01920, EC 2.5.1.16). Catalysed by spermidine synthase: speE (SPD_0811).
  Cadaverine => Aminopropylcadaverine. S-Adenosylmethioninamine + Cadaverine <=> 5'-Methylthioadenosine + Aminopropylcadaverine (R08359, EC 2.5.1.16). Catalysed by spermidine synthase: speE.
